# Cardiolipin Biosynthesis CL(a-13:0/a-17:0/a-21:0/i-20:0)[rac] (SMP0366250)

Organism: Homo sapiens
Category: Metabolite Pathway / Metabolic

## Description
Cardiolipin (CL) is an important component of the inner mitochondrial membrane where it constitutes about 20% of the total lipid composition. It is essential for the optimal function of numerous enzymes that are involved in mitochondrial energy metabolism (Wikipedia). Cardiolipin biosynthesis occurs mainly in the mitochondria, but there also exists an alternative synthesis route for CDP-diacylglycerol that takes place in the endoplasmic reticulum. This second route may supplement this pathway. All membrane-localized enzymes are coloured dark green in the image. First, dihydroxyacetone phosphate (or glycerone phosphate) from glycolysis is used by the cytosolic enzyme glycerol-3-phosphate dehydrogenase [NAD(+)] to synthesize sn-glycerol 3-phosphate. Second, the mitochondrial outer membrane enzyme glycerol-3-phosphate acyltransferase esterifies an acyl-group to the sn-1 position of sn-glycerol 3-phosphate to form 1-acyl-sn-glycerol 3-phosphate (lysophosphatidic acid or LPA). Third, the enzyme 1-acyl-sn-glycerol-3-phosphate acyltransferase converts LPA into phosphatidic acid (PA or 1,2-diacyl-sn-glycerol 3-phosphate) by esterifying an acyl-group to the sn-2 position of the glycerol backbone. PA is then transferred to the inner mitochondrial membrane to continue cardiolipin synthesis. Fourth, magnesium-dependent phosphatidate cytidylyltransferase catalyzes the conversion of PA into CDP-diacylglycerol. Fifth, CDP-diacylglycerol--glycerol-3-phosphate 3-phosphatidyltransferase synthesizes phosphatidylglycerophosphate (PGP). Sixth, phosphatidylglycerophosphatase and protein-tyrosine phosphatase dephosphorylates PGP to form phosphatidylglycerol (PG). Last, cardiolipin synthase catalyzes the synthesis of cardiolipin by transferring a phosphatidyl group from a second CDP-diacylglycerol to PG. It requires a divalent metal cation cofactor.

## Proteins
Glycerol-3-phosphate dehydrogenase [NAD(+)], cytoplasmic (GPD1, P21695); 1-Acyl-sn-glycerol-3-phosphate acyltransferase epsilon (AGPAT5, Q9NUQ2); Phosphatidate cytidylyltransferase 2 (CDS2, O95674); CDP-diacylglycerol--glycerol-3-phosphate 3-phosphatidyltransferase, mitochondrial (PGS1, Q32NB8); Phosphatidylglycerophosphatase and protein-tyrosine phosphatase 1 (PTPMT1, Q8WUK0); Cardiolipin synthase (CRLS1, Q9UJA2); Glycerol-3-phosphate acyltransferase

## Genes in the diagram
GPAM

## Metabolites
Anteisoheptadecanoyl-CoA; Anteisotridecanoyl-CoA; CDP-DG(a-13:0/a-17:0); CDP-DG(a-21:0/i-20:0); Coenzyme A; Cytidine monophosphate; Cytidine triphosphate; Dihydroxyacetone phosphate; Glycerol 3-phosphate; Hydrogen Ion; LysoPA(a-13:0/0:0); NAD; NADH; PA(a-13:0/a-17:0); PG(16:0/16:0); PGP(a-13:0/a-17:0); Phosphate; Pyrophosphate; Water

## Reactions among these elements
1. Dihydroxyacetone phosphate + NADH => Glycerol 3-phosphate + NAD; catalysed by Glycerol-3-phosphate dehydrogenase [NAD(+)], cytoplasmic (GPD1)
2. Anteisotridecanoyl-CoA + Glycerol 3-phosphate => Coenzyme A + LysoPA(a-13:0/0:0); catalysed by Glycerol-3-phosphate acyltransferase (GPAM)
3. LysoPA(a-13:0/0:0) + Anteisoheptadecanoyl-CoA => PA(a-13:0/a-17:0) + Coenzyme A; catalysed by 1-Acyl-sn-glycerol-3-phosphate acyltransferase epsilon (AGPAT5)
4. Cytidine triphosphate + PA(a-13:0/a-17:0) => Pyrophosphate + CDP-DG(a-13:0/a-17:0); catalysed by Phosphatidate cytidylyltransferase 2 (CDS2)
5. CDP-DG(a-13:0/a-17:0) + Glycerol 3-phosphate => PGP(a-13:0/a-17:0) + Cytidine monophosphate; catalysed by CDP-diacylglycerol--glycerol-3-phosphate 3-phosphatidyltransferase, mitochondrial (PGS1)

## References
PMID 16678169, PMID 21173190, PMID 22409430, PMID 16460752, PMID 24549054, PMID 7772607, PMID 14702039, PMID 17974005